AGORA2 Escherichia coli TW07945: Folate metabolism
Organism: Escherichia coli TW07945
24 reactions and 19 genes.

- chorismate + L-glutamine -> 4-amino-4-deoxychorismate + L-glutamate in the cytosol. 4-amino-4-deoxychorismate synthase (EC 2.6.1.85), encoded by 1005516.3.2328_22.peg or 1005516.3.4104_21.peg.
- 4-amino-4-deoxychorismate -> 4-Aminobenzoate + H+ + Pyruvate in the cytosol. 4-aminobenzoate synthase (EC 4.1.3.38), encoded by 1005516.3.1478.peg.
- 2-Amino-4-hydroxy-6-hydroxymethyl-7,8-dihydropteridine + 4-Aminobenzoate -> Dihydropteroate + H2O in the cytosol. dihydropteroate synthase (EC 2.5.1.15), encoded by ECTW07945_RS06300.
- ATP + Dihydropteroate + L-glutamate -> ADP + 7,8-Dihydrofolate + H+ + phosphate in the cytosol. dihydrofolate synthase (EC 6.3.2.12), encoded by 1005516.3.3006_11_19.peg.
- 7,8-Dihydrofolate + NADP+ <-> Folate + NADPH in the cytosol. dihydrofolate reductase (EC 1.5.1.3), encoded by ECTW07945_RS14805 or ECTW07945_RS24105.
- 7,8-Dihydrofolate + H+ + NADPH <-> NADP+ + 5,6,7,8-Tetrahydrofolate in the cytosol. Dihydrofolate Reductase (EC 1.5.1.3), encoded by 1005516.3.165_12.peg.
- ATP + L-glutamate + 5,6,7,8-Tetrahydrofolate -> ADP + H+ + phosphate + Tetrahydrofolyl-[Glu](2) in the cytosol. TetrahydrofolateL-glutamate gamma-ligase (ADP-forming) (EC 6.3.2.17), encoded by 1005516.3.3006_11_19.peg.
- 2-Amino-4-hydroxy-6-hydroxymethyl-7,8-dihydropteridine diphosphate + 4-Aminobenzoate -> Dihydropteroate + Diphosphate in the cytosol. dihydropteroate synthase (EC 2.5.1.15), encoded by 1005516.3.3946.peg.
- 10-Formyltetrahydrofolate + ATP + 4 L-glutamate -> 10-formyltetrahydrofolate-[Glu](5) + ADP + 3 H2O + H+ + phosphate in the cytosol. Folylpolyglutamate Synthetase (10Fthf) (EC 6.3.2.17), encoded by ECTW07945_RS10705 and ECTW07945_RS10705.
- 7,8-dihydroneopterin 3-triphosphate(4-) + 3 H2O -> Dihydroneopterin + 2 H+ + 3 phosphate in the cytosol. alkaline phosphatase (Dihydroneopterin) (EC 3.1.3.1), encoded by ECTW07945_RS22440.
- Dihydroneopterin -> 2-Amino-4-hydroxy-6-hydroxymethyl-7,8-dihydropteridine + glycolaldehyde in the cytosol. dihydroneopterin aldolase (EC 4.1.2.25), encoded by 1005516.3.3826_7.peg.
- 2-Amino-4-hydroxy-6-hydroxymethyl-7,8-dihydropteridine + ATP -> 2-Amino-4-hydroxy-6-hydroxymethyl-7,8-dihydropteridine diphosphate + AMP + H+ in the cytosol. 2-amino-4-hydroxy-6-hydroxymethyldihydropteridine diphosphokinase (EC 2.7.6.3), encoded by 1005516.3.259.peg.
- meso-2,6-Diaminoheptanedioate + H2O + NADP+ <-> H+ + L-2-Amino-6-oxopimelate + NADPH + Ammonium in the cytosol. Meso-diaminopimelate D-dehydrogenase (EC 1.4.1.16), encoded by 1005516.3.3579.peg.
- 7,8-dihydroneopterin 3-triphosphate(4-) + H2O -> Dihydroneopterin monophosphate + H+ + Diphosphate in the cytosol. Dihydroneopterin triphosphate pyrophosphatase (EC 3.6.1.-), no gene assigned.
- Dihydroneopterin monophosphate + H2O -> Dihydroneopterin + phosphate in the cytosol. Dihydroneopterin monophosphate dephosphorylase (EC 3.6.1.-), no gene assigned.
- 5-formyltetrahydrofolate(2-) + ATP -> ADP + 5,10-Methenyltetrahydrofolate + phosphate in the cytosol. 5-Formethyltetrahydrofolate Cyclo-Ligase (EC 6.3.3.2), encoded by ECTW07945_RS07605.
- H2O + 5,10-Methenyltetrahydrofolate <-> 10-Formyltetrahydrofolate + H+ in the cytosol. Methenyltetrahydrofolate Cyclohydrolase (EC 3.5.4.9), encoded by ECTW07945_RS21665 and ECTW07945_RS21665.
- 10-Formyltetrahydrofolate + H2O -> Formate + H+ + 5,6,7,8-Tetrahydrofolate in the cytosol. formyltetrahydrofolate deformylase (EC 3.5.1.10), encoded by ECTW07945_RS16830.
- 5,10-Methylenetetrahydrofolate + NADP+ <-> 5,10-Methenyltetrahydrofolate + NADPH in the cytosol. Methylenetetrahydrofolate Dehydrogenase (NADP) (EC 1.5.1.5), encoded by ECTW07945_RS21665 and ECTW07945_RS21665.
- 5-Methyltetrahydrofolate + NADP+ <-> 2 H+ + 5,10-Methylenetetrahydrofolate + NADPH in the cytosol. methylenetetrahydrofolate reductase NADPH2 (EC 1.5.1.20), encoded by ECTW07945_RS02265.
- GTP + H2O -> Formamidopyrimidine nucleoside triphosphate in the cytosol. GTP 7, 8-8, 9-Dihydrolase (EC 3.5.4.16), encoded by ECTW07945_RS11460.
- Formamidopyrimidine nucleoside triphosphate + H2O -> 2,5-Diaminopyrimidine nucleoside triphosphate + Formate + H+ in the cytosol. Formamidopyrimidine Nucleoside Triphosphate 7, 8-8, 9-Dihydrolase (EC 3.5.4.16), encoded by ECTW07945_RS11460.
- 2,5-Diaminopyrimidine nucleoside triphosphate -> 2,5-Diamino-6-(5-triphosphoryl-3,4-trihydroxy-2-oxopentyl)- amino-4-oxopyrimidine in the cytosol. GTP 7, 8-8, 9-Dihydrolase (EC 3.5.4.16), encoded by ECTW07945_RS11460.
- 7,8-dihydroneopterin 3-triphosphate(4-) + H2O -> 2,5-Diamino-6-(5-triphosphoryl-3,4-trihydroxy-2-oxopentyl)- amino-4-oxopyrimidine in the cytosol. 2-Amino-4-Hydroxy-6- (Erythro-1, 2, 3-Trihydroxypropyl) Dihydropteridine Triphosphate 7, 8-8, 9-Dihydrolase (EC 3.5.4.16), encoded by ECTW07945_RS11460.

Genes: 1005516.3.1478.peg, 1005516.3.2328_22.peg, 1005516.3.4104_21.peg, ECTW07945_RS22440, 1005516.3.3579.peg, ECTW07945_RS14805, ECTW07945_RS24105, 1005516.3.165_12.peg, 1005516.3.3006_11_19.peg, 1005516.3.3826_7.peg, ECTW07945_RS06300, 1005516.3.3946.peg, ECTW07945_RS10705, ECTW07945_RS07605, ECTW07945_RS16830, 1005516.3.259.peg, ECTW07945_RS02265, ECTW07945_RS21665, ECTW07945_RS11460